Pathway: Exopolysaccharide biosynthesis - Xanthomonas sp. SI
KEGG pathway xai00543
Organism: Xanthomonas sp. SI (Prokaryotes > Bacteria > other Gammaproteobacteria > Xanthomonas)
Genes are placed on KEGG's reference pathway by orthology. The organism may not use every step.
Only part of this genome's gene assignments is listed here.
Class: Metabolism > Glycan biosynthesis and metabolism

[Genes]
HEP75_01733: undecaprenyl-phosphate glucose phosphotransferase [K13656; EC 2.7.8.31]
HEP75_01736: glycosyltransferase family 1 protein [K13657; EC 2.4.1.252]
HEP75_01737: mannosyltransferase [K13658; EC 2.4.1.251]
HEP75_01739: GumK protein [K13659; EC 2.4.1.264]
HEP75_01740: polysaccharide pyruvyl transferase family protein [K13665]
patA (HEP75_03527): alginate O-acetyltransferase complex protein AlgI [K19294]
